# Pentose phosphate pathway - Amycolatopsis sp. FBCC-B4732
KEGG pathway aprt00030
Organism: Amycolatopsis sp. FBCC-B4732 (Prokaryotes > Bacteria > Actinomycetota > Amycolatopsis)
The steps and any description are KEGG's general ones. This genome's genes are matched to them by orthology.
Only part of this genome's gene assignments is listed here.
Class: Metabolism > Carbohydrate metabolism

Pentose phosphate pathway, oxidative phase, glucose-6P => ribulose-5P (module M00006, complete in this genome):
1. beta-D-Glucose 6-phosphate => D-Glucono-1,5-lactone 6-phosphate. beta-D-Glucose 6-phosphate + NADP+ <=> D-Glucono-1,5-lactone 6-phosphate + NADPH + H+ (R02736, EC 1.1.1.363, 1.1.1.49). Catalysed by glucose-6-phosphate 1-dehydrogenase: MUY14_07725, zwf (MUY14_22195). Alternatively: beta-D-Glucose 6-phosphate + NAD+ <=> D-Glucono-1,5-lactone 6-phosphate + NADH + H+ (R10907, EC 1.1.1.363). Catalysed by glucose-6-phosphate 1-dehydrogenase: MUY14_07725, zwf.
2. D-Glucono-1,5-lactone 6-phosphate => 6-Phospho-D-gluconate. D-Glucono-1,5-lactone 6-phosphate + H2O <=> 6-Phospho-D-gluconate (R02035, EC 3.1.1.31). Catalysed by 6-phosphogluconolactonase: pgl (MUY14_22205).
3. 6-Phospho-D-gluconate => D-Ribulose 5-phosphate. 6-Phospho-D-gluconate + NADP+ <=> D-Ribulose 5-phosphate + CO2 + NADPH + H+ (R01528, EC 1.1.1.44). Catalysed by 6-phosphogluconate dehydrogenase: gndA (MUY14_34625), gnd (MUY14_36700). Alternatively: 6-Phospho-D-gluconate + NAD+ <=> D-Ribulose 5-phosphate + CO2 + NADH + H+ (R10221, EC 1.1.1.343). Catalysed by 6-phosphogluconate dehydrogenase: gndA, gnd.

Pentose phosphate pathway, non-oxidative phase, fructose-6P => ribose-5P (module M00007, complete in this genome):
1. D-Fructose 6-phosphate + D-Glyceraldehyde 3-phosphate <=> D-Erythrose 4-phosphate + D-Xylulose 5-phosphate (R01067, EC 2.2.1.1). Catalysed by transketolase: tkt (MUY14_22180).
2. D-Erythrose 4-phosphate + D-Fructose 6-phosphate <=> Sedoheptulose 7-phosphate + D-Glyceraldehyde 3-phosphate. Sedoheptulose 7-phosphate + D-Glyceraldehyde 3-phosphate <=> D-Erythrose 4-phosphate + D-Fructose 6-phosphate (R08575, EC 2.2.1.2). Catalysed by transaldolase: tal (MUY14_22185).
3. Sedoheptulose 7-phosphate + D-Glyceraldehyde 3-phosphate <=> D-Ribose 5-phosphate + D-Xylulose 5-phosphate (R01641, EC 2.2.1.1). Catalysed by transketolase: tkt.
4. D-Xylulose 5-phosphate <=> D-Ribulose 5-phosphate. D-Ribulose 5-phosphate <=> D-Xylulose 5-phosphate (R01529, EC 5.1.3.1). Catalysed by ribulose-phosphate 3-epimerase: rpe (MUY14_22380).
5. D-Ribulose 5-phosphate <=> D-Ribose 5-phosphate. Reaction R01056.

Entner-Doudoroff pathway, glucose-6P => glyceraldehyde-3P + pyruvate (module M00008, complete in this genome):
1. beta-D-Glucose 6-phosphate => D-Glucono-1,5-lactone 6-phosphate. Reaction R02736 (MUY14_07725, zwf), as in step 1 of module M00006.
2. D-Glucono-1,5-lactone 6-phosphate => 6-Phospho-D-gluconate. Reaction R02035 (pgl), as in step 2 of module M00006.
3. 6-Phospho-D-gluconate => 2-Dehydro-3-deoxy-6-phospho-D-gluconate. 6-Phospho-D-gluconate <=> 2-Dehydro-3-deoxy-6-phospho-D-gluconate + H2O (R02036, EC 4.2.1.12). Catalysed by phosphogluconate dehydratase: edd (MUY14_24695).
4. 2-Dehydro-3-deoxy-6-phospho-D-gluconate <=> D-Glyceraldehyde 3-phosphate + Pyruvate (R05605, EC 4.1.2.14). Catalysed by 2-dehydro-3-deoxyphosphogluconate aldolase / (4S)-4-hydroxy-2-oxoglutarate aldolase: MUY14_45615.

Pentose phosphate pathway (Pentose phosphate cycle) (module M00004, partly present):
1. beta-D-Glucose 6-phosphate => D-Glucono-1,5-lactone 6-phosphate. Reaction R02736 (MUY14_07725, zwf), as in step 1 of module M00006. Alternatively: Reaction R10907 (MUY14_07725, zwf), as in step 1 of module M00006.
2. D-Glucono-1,5-lactone 6-phosphate => 6-Phospho-D-gluconate. Reaction R02035 (pgl), as in step 2 of module M00006.
3. 6-Phospho-D-gluconate => D-Ribulose 5-phosphate. Reaction R01528 (gndA, gnd), as in step 3 of module M00006. Alternatively: Reaction R10221 (gndA, gnd), as in step 3 of module M00006.
4. D-Ribulose 5-phosphate <=> D-Xylulose 5-phosphate. Reaction R01529 (rpe), as in step 4 of module M00007.
5. From the product of step 3: D-Ribulose 5-phosphate <=> D-Ribose 5-phosphate. Reaction R01056.
6. D-Ribose 5-phosphate + D-Xylulose 5-phosphate <=> Sedoheptulose 7-phosphate + D-Glyceraldehyde 3-phosphate. Reaction R01641 (tkt), as in step 3 of module M00007.
7. Sedoheptulose 7-phosphate + D-Glyceraldehyde 3-phosphate <=> D-Erythrose 4-phosphate + D-Fructose 6-phosphate. Reaction R08575 (tal), as in step 2 of module M00007.
8. D-Erythrose 4-phosphate + D-Xylulose 5-phosphate <=> D-Fructose 6-phosphate + D-Glyceraldehyde 3-phosphate. Reaction R01067 (tkt), as in step 1 of module M00007.
9. D-Fructose 6-phosphate <=> alpha-D-Glucose 6-phosphate. alpha-D-Glucose 6-phosphate <=> D-Fructose 6-phosphate (R13199, EC 5.3.1.9). Catalysed by glucose-6-phosphate isomerase: MUY14_22190.
10. alpha-D-Glucose 6-phosphate <=> beta-D-Glucose 6-phosphate (R02739, EC 5.3.1.9). Catalysed by glucose-6-phosphate isomerase: MUY14_22190.

Formaldehyde assimilation, ribulose monophosphate pathway (module M00345, partly present):
1. D-Ribulose 5-phosphate + Formaldehyde <=> D-arabino-Hex-3-ulose 6-phosphate. Reaction R05338.
2. D-arabino-Hex-3-ulose 6-phosphate <=> D-Fructose 6-phosphate. Reaction R05339.
3. D-Fructose 6-phosphate => D-Fructose 1,6-bisphosphate. ATP + D-Fructose 6-phosphate <=> ADP + D-Fructose 1,6-bisphosphate (R00756, EC 2.7.1.11). Catalysed by ATP-dependent phosphofructokinase / diphosphate-dependent phosphofructokinase: MUY14_24155.
4. D-Fructose 1,6-bisphosphate <=> D-Glyceraldehyde 3-phosphate. D-Fructose 1,6-bisphosphate <=> Glycerone phosphate + D-Glyceraldehyde 3-phosphate (R01068, EC 4.1.2.13). Catalysed by fructose-bisphosphate aldolase, class II: fbaA (MUY14_20750), MUY14_29505, fbaA (MUY14_38025); fructose-bisphosphate aldolase, class I: MUY14_08230.

Further reactions:
- D-Fructose 6-phosphate <=> D-Fructose 1,6-bisphosphate. Diphosphate + D-Fructose 6-phosphate <=> Orthophosphate + D-Fructose 1,6-bisphosphate (R00764, EC 2.7.1.90). Catalysed by ATP-dependent phosphofructokinase / diphosphate-dependent phosphofructokinase: MUY14_24155.
- D-Fructose 1,6-bisphosphate => D-Fructose 6-phosphate. D-Fructose 1,6-bisphosphate + H2O <=> D-Fructose 6-phosphate + Orthophosphate (R00762, EC 3.1.3.11). Catalysed by fructose-1,6-bisphosphatase II: glpX (MUY14_43980).
- alpha-D-Glucose 6-phosphate <=> beta-D-Fructose 6-phosphate (R02740, EC 5.3.1.9). Catalysed by glucose-6-phosphate isomerase: MUY14_22190.
- D-Glucono-1,5-lactone => D-Gluconic acid. D-Glucono-1,5-lactone + H2O <=> D-Gluconic acid (R01519, EC 3.1.1.17). Catalysed by gluconolactonase: MUY14_27475.
- D-Ribose <=> D-Ribose 5-phosphate. ATP + D-Ribose <=> ADP + D-Ribose 5-phosphate (R01051, EC 2.7.1.15). Catalysed by ribokinase: MUY14_15955, MUY14_36970.
- 2-Deoxy-D-ribose 5-phosphate <=> D-Glyceraldehyde 3-phosphate. 2-Deoxy-D-ribose 5-phosphate <=> D-Glyceraldehyde 3-phosphate + Acetaldehyde (R01066, EC 4.1.2.4). Catalysed by deoxyribose-phosphate aldolase: deoC (MUY14_32380).
- Deoxyribose <=> 2-Deoxy-D-ribose 5-phosphate. 2-Deoxy-D-ribose 5-phosphate + ADP <=> Deoxyribose + ATP (R02750, EC 2.7.1.15). Catalysed by ribokinase: MUY14_15955, MUY14_36970.

Modules complete in this genome:
- Pentose phosphate pathway, oxidative phase, glucose-6P => ribulose-5P (M00006)
- Pentose phosphate pathway, non-oxidative phase, fructose-6P => ribose-5P (M00007)
- Entner-Doudoroff pathway, glucose-6P => glyceraldehyde-3P + pyruvate (M00008)
